Amino acid metabolism: Valine, Leucine and Isoleucine biosynthesis in an organism or community that the file does not name
Subsystem of PS (uditakankananonononono/mega27-02-virtual-cell), a genome-scale metabolic model of an organism or community that the file does not name. It holds 3 reactions and 3 genes.
The model file names no subsystems; reactions are grouped by the subsystem or pathway that their identifiers have in BiGG, VMH, KEGG or MetaCyc, so a group may be only a fragment of its pathway.

1. Acetolactate synthase (step 2) (ACLSb)
   2-(alpha-Hydroxyethyl)thiamine diphosphate + Pyruvate => (S)-2-Acetolactate + Thiamine diphosphate  (cytosol)
   Genes: Dsui_1578 or Dsui_3528 or Dsui_3529

2. Ketol-acid reductoisomerase (KARI_1)
   (S)-2-Aceto-2-hydroxybutanoate => (R)-3-Hydroxy-3-methyl-2-oxopentanoate  (cytosol)

3. Ketol-acid reductoisomerase, (R)-2,3-Dihydroxy-3-methylpentanoate forming (KARI_23dhmp_1)
   (R)-3-Hydroxy-3-methyl-2-oxopentanoate + H+ + NADPH => (R)-2,3-Dihydroxy-3-methylpentanoate + NADP+  (cytosol)

Genes: Dsui_1578, Dsui_3528, Dsui_3529